Glycolysis / gluconeogenesis in Saccharomyces cerevisiae S288C
Subsystem of Model Exported from COBRA Toolbox (hongzhonglu/yeast_GEM_multi_omics_analysis), a genome-scale metabolic model of Saccharomyces cerevisiae S288C. It holds 24 reactions and 41 genes.

- acetaldehyde + H+ + NADH => ethanol + NAD in the cytoplasm. mitochondrial alcohol dehydrogenase, encoded by ADH4 or ADH3.
- D-fructose 1-phosphate <=> D-glyceraldehyde + dihydroxyacetone phosphate in the cytoplasm. D-fructose 1-phosphate D-glyceraldehyde-3-phosphate-lyase, encoded by FBA1.
- D-fructose 1,6-bisphosphate <=> dihydroxyacetone phosphate + glyceraldehyde 3-phosphate in the cytoplasm. fructose-bisphosphate aldolase, encoded by FBA1.
- sedoheptulose 1,7-bisphosphate <=> D-erythrose 4-phosphate + dihydroxyacetone phosphate in the cytoplasm. sedoheptulose 1,7-bisphosphate D-glyceraldehyde-3-phosphate-lyase, encoded by FBA1.
- dihydroxyacetone phosphate <=> glyceraldehyde 3-phosphate in the cytoplasm. triose-phosphate isomerase, encoded by TPI1.
- glyceraldehyde 3-phosphate + NAD + phosphate <=> 1,3-bisphospho-D-glycerate + H+ + NADH in the cytoplasm. glyceraldehyde-3-phosphate dehydrogenase, encoded by TDH3 or TDH1 or TDH2.
- 1,3-bisphospho-D-glycerate <=> 2,3-bisphospho-D-glyceric acid + H+ in the cytoplasm. diphosphoglyceromutase, encoded by GPM1.
- 1,3-bisphospho-D-glycerate + ADP <=> 3-phosphonato-D-glycerate(3-) + ATP in the cytoplasm. phosphoglycerate kinase, encoded by PGK1.
- 3-phosphonato-D-glycerate(3-) <=> 2-phospho-D-glyceric acid in the cytoplasm. phosphoglycerate mutase, encoded by YOR283W or GPM1.
- 2-phospho-D-glyceric acid <=> H2O + phosphoenolpyruvate in the cytoplasm. enolase, encoded by ERR2 or ENO1 or ENO2 or ERR3 or ERR1.
- ADP + H+ + phosphoenolpyruvate => ATP + pyruvate in the cytoplasm. pyruvate kinase, encoded by CDC19 or PYK2.
- H+ + pyruvate => acetaldehyde + CO2 in the cytoplasm. pyruvate decarboxylase, encoded by PDC6 or PDC1 or PDC5.
- acetaldehyde + H2O + NADP(+) => acetate + 2 H+ + NADPH in the cytoplasm. aldehyde dehydrogenase (acetaldehyde, NADP), encoded by ALD6.
- acetaldehyde + H+ + pyruvate => (R)-acetoin + CO2 in the cytoplasm. pyruvate decarboxylase (acetoin-forming), encoded by PDC6 or PDC1 or PDC5.
- acetaldehyde + H+ + NADH => ethanol + NAD in the cytoplasm. alcohol dehydrogenase, (acetaldehyde to ethanol), encoded by ADH5 or ADH1.
- acetaldehyde + H2O + NAD => acetate + 2 H+ + NADH in the cytoplasm. acetaldehyde dehydrogenase, encoded by HFD1 or ALD2 or ALD5 or ALD4. MetaNetX ID curated (PR #220) | KEGG ID curated (PR #220) | model.S(601,851) curated (PR #222)
- ATP + D-fructose => ADP + D-fructose 6-phosphate + H+ in the cytoplasm. hexokinase (D-fructose:ATP), encoded by NGK1 or HXK1 or HXK2.
- D-glucose 6-phosphate <=> D-fructose 6-phosphate in the cytoplasm. glucose-6-phosphate isomerase, encoded by PGI1. alternative MetaNetX ID MNXR130328 (PR #220)
- ATP + D-fructose 6-phosphate => ADP + D-fructose 1,6-bisphosphate + H+ in the cytoplasm. phosphofructokinase, encoded by PFK1 and PFK2.
- ATP + D-glucose => ADP + D-glucose 6-phosphate + H+ in the cytoplasm. hexokinase (D-glucose:ATP), encoded by NGK1 or GLK1 or HXK1 or HXK2 or EMI2.
- ATP + D-mannose => ADP + D-mannose 6-phosphate + H+ in the cytoplasm. hexokinase (D-mannose:ATP), encoded by NGK1 or HXK1 or HXK2.
- CoA + NAD + pyruvate => acetyl-CoA + CO2 + NADH in the cytoplasm. pyruvate dehydrogenase, encoded by PDB1 and PDA1 and LPD1 and PDX1 and LAT1.
- ATP + sedoheptulose 7-phosphate => ADP + H+ + sedoheptulose 1,7-bisphosphate in the cytoplasm. phosphofructokinase (s7p), encoded by PFK1 and PFK2.
- H2O + sedoheptulose 1,7-bisphosphate => phosphate + sedoheptulose 7-phosphate in the cytoplasm. sedoheptulose bisphosphatase, encoded by SHB17. model.S(610,855) curated (PR #222)